1496.3138.PATRIC.KEGGprot.bhi (csbl/cdifficile_diet_interactions): Aminobenzoate degradation
Organism: an organism or community that the file does not name
4 reactions and 8 genes.
The model file names no subsystems; reactions are grouped by the subsystem or pathway that their identifiers have in BiGG, VMH, KEGG or MetaCyc, so a group may be only a fragment of its pathway.
Identifiers like cdf:CD630_28420 are KEGG genes, often of other species, which seem to stand in for this genome's matching genes.

1. Nitrile aminohydrolase, EC 3.5.5.1
   Cyanobenzene + 2 H2O ⇌ NH3 + Benzoate  (cytosol)
   Genes: cdf:CD630_28420 or lrs:PX52LOC_04805

2. 3-hydroxy-5-oxohexanoyl-CoA:acetate CoA-transferase, EC 2.8.3.-, 2.8.3.8
   3-Hydroxy-5-oxohexanoate + Acetyl-CoA ⇌ 3-Hydroxy-5-oxohexanoyl-CoA + Acetate  (cytosol)
   Genes: cdc:CD196_2518 or cdf:CD630_26780

3. Acylamide aminohydrolase, EC 3.5.1.4
   Benzamide + H2O → NH3 + Benzoate  (cytosol)
   Genes: vei:Veis_0353 or fbt:D770_25305 or lagg:B0E33_10030

4. 4-Hydroxybenzoate Carboxy-Lyase (Phenol-Forming), EC 4.1.1.61
   4-Hydroxybenzoate + H+ → Phenol + CO2  (cytosol)
   Genes: din:Selin_2041

Genes: cdf:CD630_28420, lrs:PX52LOC_04805, cdc:CD196_2518, cdf:CD630_26780, vei:Veis_0353, fbt:D770_25305, lagg:B0E33_10030, din:Selin_2041